1-butanol autotrophic biosynthesis (engineered) in Phocaeicola vulgatus ATCC 8482
Subsystem of Generated by homology with MetaCyc database (JunGeng/Microbiota-D3), a genome-scale metabolic model of Phocaeicola vulgatus ATCC 8482. It holds 5 reactions and 6 genes.

reaction | equation | compartment | EC | gene rule | PMID
3PGAREARR-RXN: 2,3-bisphosphoglycerate-independent phosphoglycerate mutase;2,3-bisphosphoglycerate-dependent phosphoglycerate mutase;cofactor-independent phosphoglycerate mutase | 2-phospho-D-glycerate <=> 3-phospho-D-glycerate | system | 5.4.2.12 | BVU_RS10380 [WP_005848847.1] or gpmI [WP_005849646.1] | -
PHOSGLYPHOS-RXN: phosphoglycerate kinase;3-phosphoglycerate kinase | ATP + 3-phospho-D-glycerate <=> ADP + 3-phospho-D-glyceroyl-phosphate | system | 2.7.2.3 | BVU_RS11105 [WP_005848791.1] | -
2PGADEHYDRAT-RXN: enolase;phosphoglycerate enolase;phosphopyruvate hydratase | 2-phospho-D-glycerate <=> phosphoenolpyruvate + H2O | system | 4.2.1.11 | eno [WP_011965664.1] | -
PEPDEPHOS-RXN: pyruvate kinase | ADP + phosphoenolpyruvate + H+ => ATP + pyruvate | system | 2.7.1.40 | pyk [WP_005850571.1] | -
PYRUVDEH-RXN: pyruvate dehydrogenase | CoA + NAD+ + pyruvate => acetyl-CoA + CO2 + NADH | system | - | lpdA [WP_005844130.1] | -